Pathway: Sulfur cycle - Edwardsiella piscicida C07-087
KEGG pathway etc01320
Organism: Edwardsiella piscicida C07-087 (Prokaryotes > Bacteria > Enterobacteria > Edwardsiella)
The steps and any description are KEGG's general ones. This genome's genes are matched to them by orthology.
Class: Pathway map

Sulfur is one of the six most common chemical elements CHNOPS that constitute living organisms. This map shows a biogeochemical cycle of sulfur compounds and how different microorganisms are responsible for chemical transformations under different environments including atmospheric, hydrospheric and lithospheric environments. Details of chemical reactions and responsible enzymes are shown in map00920 for Sulfur metabolism. Here chemical transformations are represented by KEGG modules, including sulfur reduction from elemental sulfur to hydrogen sulfide by sulfur-reducing bacteria and archaea, sulfide oxidation from hydrogen sulfide to elemental sulfur by sulfur-oxidizing phototrophs, sulfur oxidataion from thiosulfate to sulfate by sulfur-oxidizing chemotrophs, dissimilatory sulfate reduction by sulfate-reducing bacteria and archaea, and assimilatory sulfate reduction by both prokaryotes and eukaryotes excluding animals.

Reactions
* Hydrogen sulfide => L-Cysteine. O-Acetyl-L-serine + Hydrogen sulfide <=> L-Cysteine + Acetate (R00897, EC 2.5.1.47). Catalysed by cysteine synthase: ETAC_05445.
* Links Tetrathionate and Thiosulfate. Tetrathionate + 2 e- <=> 2 Thiosulfate (R10150). Catalysed by tetrathionate reductase subunit A: ETAC_07535; tetrathionate reductase subunit B: ETAC_07525; tetrathionate reductase subunit C: ETAC_07530.

Modules complete in this genome
* Cysteine biosynthesis, serine => cysteine (M00021)
